EMBL GEMs Klebsiella oxytoca CAV1374, a genome-scale metabolic model of Klebsiella oxytoca CAV1374: subsystems with one or two reactions
The model file names no subsystems; reactions are grouped by the subsystem or pathway that their identifiers have in BiGG, VMH, KEGG or MetaCyc, so a group may be only a fragment of its pathway.

1. 3-oxoadipyl-CoA thiolase, EC 2.3.1.174
   CoA + 3-Oxoadipyl-CoA -> Acetyl-CoA + Succinyl-CoA  (cytosol)
   Genes: WP_004851337.1 or WP_047722943.1 or WP_047722958.1
Subsystem: Benzoate degradation

1. 4-Aminobutyraldehyde:NAD+ oxidoreductase, EC 1.2.1.3
   4-Aminobutanal + H2O + NADP+ -> 4-Aminobutanoate + 2 H+ + NADPH  (cytosol)
   Genes: WP_032750915.1
Subsystem: Urea cycle and metabolism of amino groups

1. Acetolactate decarboxylase, EC 4.1.1.5
   (S)-2-Acetolactate + H+ -> CO2 + R Acetoin  (cytosol)
   Genes: WP_004851637.1
Subsystem: Carbohydrate Metabolism

1. Acetylornithine deacetylase, EC 3.5.1.14, 3.5.1.16
   N2-Acetyl-L-ornithine + H2O -> Acetate + L Ornithine  (cytosol)
   Genes: WP_004851906.1
2. Ornithine carbamoyltransferase, EC 2.1.3.3
   Carbamoyl phosphate + L Ornithine <-> L-Citrulline + H+ + Phosphate  (cytosol)
   Genes: WP_004851903.1
Subsystem: Amino acids and related molecules

1. ACP1 FMN, EC 3.1.3.2
   FMN + H2O -> Phosphate + Riboflavin  (cytosol)
   Genes: WP_014837294.1
Subsystem: Riboflavin metabolism

1. Acyl Carrier Protein Synthase, EC 3.6.1.-
   CoA + H2O -> 2 H+ + Pantetheine 4'-phosphate + Adenosine 3',5'-bisphosphate  (cytosol)
   Genes: WP_004852034.1
Subsystem: Vitamins and Cofactor Biosynthesis

1. Alcohol dehydrogenase Propanal, EC 1.1.1.202
   H+ + NADH + Propanal <-> NAD+ + 1-Propanol  (cytosol)
   Genes: WP_025107424.1
2. Methylmalonate-semialdehyde dehydrogenase (propanol), EC 1.2.1.87
   CoA + NAD+ + Propanal <-> H+ + NADH + Propanoyl-CoA  (cytosol)
   Genes: WP_025106624.1 or WP_032750032.1 or WP_032751076.1
Subsystem: 1 2 Propanediol Catabolism

1. Aldehyde dehydrogenase  formaldehyde  NAD, EC 1.2.1.46
   Formaldehyde + H2O + NAD+ -> Formate + 2 H+ + NADH  (cytosol)
   Genes: WP_032751220.1 or WP_047722806.1
Subsystem: Redox Metabolism

1. Allantoin transport in via proton symport
   Allantoin [extracellular space] + H+ [extracellular space] <-> Allantoin [cytosol] + H+ [cytosol]
   Genes: WP_047724296.1
Subsystem: Purine metabolism

1. Arginine/ornithine antiporter
   Ornithine [cytosol] + L-Arginine [extracellular space] <-> L-Arginine [cytosol] + Ornithine [extracellular space]
   Genes: WP_014229568.1
Subsystem: ARG transport

1. Betaine-aldehyde dehydrogenase, EC 1.2.1.8
   Betaine aldehyde + H2O + NADP+ -> Glycine betaine + 2 H+ + NADPH  (cytosol)
   Genes: WP_032748625.1 or WP_032751220.1
Subsystem: Alternate Carbon and Nitrogen source, Amines and Polyamines Metabolism

1. Choline dehydrogenase, EC 1.1.1.1
   Choline + NAD+ -> Betaine aldehyde + H+ + NADH  (cytosol)
   Genes: WP_004132197.1 or WP_025106558.1 or WP_032748624.1
Subsystem: Other Amino Acid Metabolism

1. Adenylate kinase
   CMP + CTP <-> 2 CDP  (cytosol)
   Genes: WP_004848363.1
2. Adenylate kinase
   CTP + DCMP <-> CDP + DCDP  (cytosol)
   Genes: WP_004848363.1
Subsystem: Nucleotides

1. CTP synthase  NH3, EC 6.3.4.2
   ATP + Ammonium + UTP -> ADP + CTP + 2 H+ + Phosphate  (cytosol)
   Genes: WP_032749536.1 or WP_032749721.1
Subsystem: Nucleotide Metabolism

1. 2-dehydro-3-deoxy-D-gluconate transport via proton symport, reversible
   2-Dehydro-3-deoxy-D-gluconate [extracellular space] + H+ [extracellular space] <-> 2-Dehydro-3-deoxy-D-gluconate [cytosol] + H+ [cytosol]
   Genes: WP_025106505.1
2. D sorbitol transport in via proton symport
   H+ [extracellular space] + D-Sorbitol [extracellular space] -> H+ [cytosol] + D-Sorbitol [cytosol]
   Genes: WP_047724464.1
Subsystem: Secondary transporters

1. 1,2-Dihydroxy-1,2-dihydrophenylacetyl-CoA Hydratase/Isomerase/Ketothiolase complex
   CoA + 2 H2O + 1,2-Dihydroxy-1,2-dihydrophenylacetyl-CoA -> (3S)-3-Hydroxyadipyl-CoA + Acetyl-CoA + H+ + H2  (cytosol)
   Genes: WP_046877272.1 and WP_047723820.1 and WP_047723824.1
Subsystem: Phenylacetyl-CoA pathway

1. Formate dehydrogenase, EC 1.2.1.2
   Formate + NAD+ -> CO2 + NADH  (cytosol)
   Genes: WP_025106528.1 and WP_047723873.1
Subsystem: Methane metabolism

1. Formate Dehydrogenase(Ferredoxin dependent)
   CO2 + H+ + Ferredoxin (reduced form 4:2) -> Formate + Ferredoxin (oxidized form 4:2)  (cytosol)
   Genes: WP_047723678.1
Subsystem: Wood Ljungadhl Pathway

1. Quinon:iron(III) oxidoreductase
   2 Fe3+ [extracellular space] + Ubiquinol [cytosol] -> 2 Fe2+ [extracellular space] + 2 H+ [extracellular space] + Ubiquinone [cytosol]
Subsystem: Energy Metabolism

1. Flavodoxin reductase (NADPH)
   2 Flavodoxin semi oxidized + NADPH -> 2 Flavodoxin reduced + H+ + NADP+  (cytosol)
   Genes: (WP_014226792.1 and WP_014227260.1) or (WP_014227260.1 and WP_014837820.1) or (WP_014227260.1 and WP_025107735.1)
Subsystem: Iron uptake and metabolism

1. FMN reductase  NADPH dependent
   FMN + H+ + NADPH -> NADP+ + Flavin mononucleotide reduced  (cytosol)
   Genes: WP_025108025.1
Subsystem: Membrane bioenergetics

1. Ferredoxin---NADP+ reductase, EC 1.18.1.2
   H+ + NADP+ + 2 Reduced ferredoxin <-> NADPH + 2 Oxidized ferredoxin  (cytosol)
Subsystem: Photosynthesis

1. Glycolate oxidase, EC 1.1.3.15
   Glycolate + O2 -> Glyoxylate + Hydrogen peroxide  (cytosol)
   Genes: WP_032749894.1
2. Glyoxylate oxidase
   Glyoxylate + H2O + NAD+ -> 2 H+ + NADH + Oxalate  (cytosol)
   Genes: WP_032750915.1 or WP_032751220.1
Subsystem: Glyoxylate and dicarboxylate metabolism

1. Glutathione peridoxase, EC 1.11.1.9
   2 Reduced glutathione + Hydrogen peroxide -> Oxidized glutathione + 2 H2O  (cytosol)
   Genes: WP_032719220.1 or WP_047723642.1
Subsystem: Glutathione metabolism

1. 2-hydroxyhepta-2,4-diene-1,7-dioate isomerase
   2-Hydroxyhepta-2-4-dienedioate <-> 2-Oxohept-3-ene-1,7-dioate  (cytosol)
   Genes: WP_032747783.1 or WP_032747785.1 or WP_032748100.1 or WP_047723588.1
2. 2-oxo-hept-3-ene-1,7-dioate hydratase, EC 4.2.1.-
   H2O + 2-Oxohept-3-ene-1,7-dioate -> 2,4-Dihydroxyhept-2-enedioate  (cytosol)
   Genes: WP_004098303.1 or WP_014227452.1
Subsystem: Tyrosine metabolism

1. Inositol 2-dehydrogenase, EC 1.1.1.18
   Myo-Inositol + NAD+ -> H+ + NADH + 2-Inosose  (cytosol)
   Genes: WP_004098145.1 or WP_047723065.1 or WP_047724277.1
Subsystem: Central Metabolism

1. 2C-methyl-D-erythritol 2,4 cyclodiphosphate dehydratase
   2-C-methyl-D-erythritol 2,4-cyclodiphosphate + H+ -> 1-hydroxy-2-methyl-2-(E)-butenyl 4-diphosphate + H2O  (cytosol)
   Genes: ispG
Subsystem: Polyprenyl Metabolism

1. Myo Inositol 1 phosphate synthase, EC 5.5.1.4
   D-Glucose 6-phosphate -> 1D-myo-Inositol 1-phosphate  (cytosol)
Subsystem: Inositol phosphate metabolism

1. Methylmalonate-semialdehyde dehydrogenase (malonic semialdehyde), EC 1.2.1.27
   CoA + Malonate semialdehyde + NAD+ -> Acetyl-CoA + CO2 + NADH  (cytosol)
   Genes: WP_014837226.1 or WP_032750032.1
Subsystem: Inositol Metabolism

1. NADH dehydrogenase (ubiquinone-8 & 3.5 protons), EC 1.6.5.3
   4.5 H+ [cytosol] + NADH [cytosol] + Ubiquinone-8 [cytosol] -> NAD+ [cytosol] + Ubiquinol-8 [cytosol] + 3.5 H+ [extracellular space]
   Genes: nuoB and WP_004104059.1 and nuoK and nuoI and nuoH and nuoE and WP_004123140.1 and WP_004852828.1 and WP_004852841.1 and WP_014230252.1 and WP_025106677.1 and WP_025106678.1 and WP_032692336.1
Subsystem: Oxidoreduction of electron transfer metabolites

1. Ammomnium proton dissociation
   H+ + Ammonia <-> Ammonium  (cytosol)
   Genes: none (spontaneous)
Subsystem: Other

1. Nucleoside-triphosphatase (ATP), EC 3.6.4.9
   ATP + H2O -> ADP + H+ + Phosphate  (cytosol)
   Genes: WP_004097952.1 or WP_004128758.1 or ftsH or WP_032750897.1
2. ATP maintenance requirement, EC 3.6.1.15, 3.6.1.3, 3.6.1.5
   ATP + H2O -> ADP + H+ + Phosphate  (cytosol)
   Genes: none (spontaneous)
Subsystem: Biomass and maintenance functions

1. Nucleoside-triphosphatase (UTP), EC 3.6.1.5
   H2O + UTP -> H+ + Phosphate + UDP  (cytosol)
   Genes: WP_047723070.1 or WP_047723124.1
Subsystem: Pyrimidine metabolism

1. NTRARz
   Nitrate + Reduced thioredoxin -> H2O + Nitrite + Oxidized thioredoxin  (cytosol)
   Genes: EL226_RS22825
Subsystem: Nitrite metabolism

1. Ornithine transport via ABC system, EC 3.6.3.21
   ATP [cytosol] + H2O [cytosol] + Ornithine [extracellular space] -> ADP [cytosol] + H+ [cytosol] + Ornithine [cytosol] + Phosphate [cytosol]
   Genes: WP_004852881.1 and WP_004852883.1 and WP_014230269.1 and WP_032750751.1
Subsystem: ORN transport

1. Ornithine transacetylase, EC 2.3.1.35
   N2-Acetyl-L-ornithine + L-Glutamate <-> N-Acetyl-L-glutamate + Ornithine  (cytosol)
   Genes: WP_032749828.1
2. Phosphoserine:homoserine phosphotransferase
   L-Homoserine + O-Phospho-L-serine -> O-Phospho-L-homoserine + L-Serine  (cytosol)
   Genes: WP_029946960.1
Subsystem: Amino Acid Metabolism

1. Polyphosphate kinase
   ATP + Diphosphate -> ADP + Inorganic triphosphate  (cytosol)
   Genes: WP_004123499.1
2. Polyphosphate kinase
   ATP + Phosphate -> ADP + Diphosphate  (cytosol)
   Genes: WP_004123499.1
Subsystem: Respiration

1. Pyridoxine oxidase, EC 1.4.3.5
   O2 + Pyridoxine -> Hydrogen peroxide + Pyridoxal  (cytosol)
   Genes: WP_047724786.1
Subsystem: Vitamin B6 metabolism

1. Raffinose hydrolyzing enzyme, EC 3.2.1.26
   H2O + Raffinose -> D-Fructose + Melibiose  (cytosol)
   Genes: WP_032748589.1 or WP_047724912.1
Subsystem: Raffinose Metabolism

1. Raffinose hydrolase, EC 3.2.1.26
   H2O + Raffinose -> D-Fructose + Melibiose  (periplasm)
   Genes: WP_047724912.1
Subsystem: Alternate Carbon source

1. D-sorbitol transport via PEP:Pyr PTS
   Phosphoenolpyruvate [cytosol] + D-Sorbitol [extracellular space] -> Pyruvate [cytosol] + D-Sorbitol 6-phosphate [cytosol]
   Genes: ptsH and srlA and WP_004852999.1 and WP_047723035.1 and WP_047723067.1
Subsystem: PEP-dependent transporter

1. Succinate transport via ABC system
   ATP [cytosol] + H2O [cytosol] + Succinate [extracellular space] -> ADP [cytosol] + H+ [cytosol] + Phosphate [cytosol] + Succinate [cytosol]
   Genes: WP_014839537.1
Subsystem: SUCC transport

1. Succinate:fumarate antiporter
   Succinate [cytosol] + Fumarate [extracellular space] <-> Fumarate [cytosol] + Succinate [extracellular space]
   Genes: WP_004097650.1 or WP_014228392.1 or WP_047724367.1
Subsystem: FUM transport

1. Hydrogen peroxide reductase (thioredoxin), EC 1.11.1.16
   Hydrogen peroxide + Reduced thioredoxin -> 2 H2O + Oxidized thioredoxin  (cytosol)
   Genes: WP_047723642.1 or (trxA and bcp) or (bcp and trxC) or (bcp and WP_014228228.1)
Subsystem: Cofactor and Prosthetic Group Metabolism

1. Thiaminase, EC 3.5.99.2
   H2O + Thiamin -> 4-Amino-5-hydroxymethyl-2-methylpyrimidine + 4-Methyl-5-(2-hydroxyethyl)-thiazole + H+  (cytosol)
   Genes: WP_047723887.1
Subsystem: Thiamine metabolism

1. Tryptophan transaminase, EC 2.6.1.27
   2-Oxoglutarate + L-Tryptophan <-> L-Glutamate + Indolepyruvate  (cytosol)
   Genes: WP_004850592.1 or WP_009653824.1 or WP_032747494.1 or WP_032749303.1 or WP_047722908.1
Subsystem: Tryptophan metabolism

1. Urease, EC 3.5.1.5
   2 H+ + H2O + Urea -> CO2 + 2 Ammonium  (cytosol)
   Genes: WP_014226892.1 and WP_025105909.1 and WP_032751307.1
Subsystem: UREA CYCLE

1. Urea transport via ABC system (periplasm)
   ATP [cytosol] + H2O [cytosol] + Urea [periplasm] -> ADP [cytosol] + H+ [cytosol] + Phosphate [cytosol] + Urea [cytosol]
   Genes: WP_014229495.1 and WP_014229497.1 and WP_014229499.1 and WP_025105756.1 and WP_047723748.1
Subsystem: Transport, ABC system

1. Uricase, EC 1.7.3.3
   2 H2O + O2 + Urate -> Allantoin + CO2 + Hydrogen peroxide  (cytosol)
   Genes: WP_025106220.1 and WP_025106221.1 and WP_032749676.1 and WP_047724121.1
Subsystem: Nucleotides and nucleic acids